# Mycolic acid biosynthesis - Mycobacterium tuberculosis CDC1551
KEGG pathway mtc00074
Organism: Mycobacterium tuberculosis CDC1551 (Prokaryotes > Bacteria > Actinomycetota > Mycobacterium)
Derived from the reference map by orthology, which does not show that the pathway is active here.
Class: Metabolism > Lipid metabolism

Meromycolic acid biosynthesis, initiation and elongation FAS II (KasA and KasB) (module M00886, complete in this genome)
Step 1: Acetyl-CoA => Malonyl-CoA. ATP + Acetyl-CoA + HCO3- <=> ADP + Orthophosphate + Malonyl-CoA (R00742, EC 6.4.1.2). Catalysed by acetyl-CoA/propionyl-CoA/long-chain acyl-CoA carboxylase, biotin carboxylase, biotin carboxyl carrier protein: bccA-3 (MT3384); acetyl-CoA/propionyl-CoA carboxylase carboxyl transferase subunit: pccB-2 (MT2307).
Step 2: Malonyl-CoA + Acyl-carrier protein => Malonyl-[acyl-carrier protein]. Malonyl-CoA + Acyl-carrier protein <=> CoA + Malonyl-[acyl-carrier protein] (R01626, EC 2.3.1.39, 2.3.1.-). Catalysed by [acyl-carrier-protein] S-malonyltransferase: MT0677, fabD (MT2303); fatty acid synthase, bacteria type: MT2600.
Step 3: Long-chain acyl-CoA + Malonyl-[acyl-carrier protein] => Long-chain 3-oxoacyl-[acyl-carrier protein]. Long-chain acyl-CoA + Malonyl-[acyl-carrier protein] <=> Long-chain 3-oxoacyl-[acyl-carrier protein] + CoA + CO2 (R13257, EC 2.3.1.301). Catalysed by mycobacterial beta-ketoacyl-[acyl-carrier protein] synthase III: fabH (MT0557).
Step 4: From the product of step 2: Long-chain acyl-[acyl-carrier protein] + Malonyl-[acyl-carrier protein] => Long-chain 3-oxoacyl-[acyl-carrier protein]. Long-chain acyl-[acyl-carrier protein] + Malonyl-[acyl-carrier protein] <=> Long-chain 3-oxoacyl-[acyl-carrier protein] + CO2 + Acyl-carrier protein (R13258, EC 2.3.1.293). Catalysed by meromycolic acid 3-oxoacyl-[acyl-carrier protein] synthase I: fabF-1 (MT2305).
Step 5: Long-chain 3-oxoacyl-[acyl-carrier protein] => Long-chain (3R)-3-hydroxyacyl-[acyl-carrier protein]. Long-chain (3R)-3-hydroxyacyl-[acyl-carrier protein] + NADP+ <=> Long-chain 3-oxoacyl-[acyl-carrier protein] + NADPH + H+ (R13259, EC 1.1.1.-). Catalysed by meromycolic acid 3-oxoacyl-[acyl-carrier protein] reductase: fabG-2 (MT1530).
Step 6: Long-chain (3R)-3-hydroxyacyl-[acyl-carrier protein] => Long-chain trans-2-enoyl-[acyl-carrier protein]. Long-chain (3R)-3-hydroxyacyl-[acyl-carrier protein] <=> Long-chain trans-2-enoyl-[acyl-carrier protein] + H2O (R13260, EC 4.2.1.-). Catalysed by meromycolic acid (3R)-3-hydroxyacyl-[acyl-carrier protein] dehydratase HadA: MT0664; meromycolic acid (3R)-3-hydroxyacyl-[acyl-carrier protein] dehydratase HadB: MT0665.
Step 7: Long-chain trans-2-enoyl-[acyl-carrier protein] => Long-chain acyl-[acyl-carrier protein]. Long-chain acyl-[acyl-carrier protein] + NAD+ <=> Long-chain trans-2-enoyl-[acyl-carrier protein] + NADH + H+ (R13261, EC 1.3.1.118). Catalysed by meromycolic acid enoyl-[acyl-carrier protein] reductase: inhA (MT1531).
Step 8: From the product of step 2: Very-long-chain acyl-[acyl-carrier protein] + Malonyl-[acyl-carrier protein] => Very-long-chain 3-oxoacyl-[acyl-carrier protein]. Very-long-chain acyl-[acyl-carrier protein] + Malonyl-[acyl-carrier protein] <=> Very-long-chain 3-oxoacyl-[acyl-carrier protein] + CO2 + Acyl-carrier protein (R13262, EC 2.3.1.293). Catalysed by meromycolic acid 3-oxoacyl-[acyl-carrier protein] synthase I: fabF-1.
Step 9: Very-long-chain 3-oxoacyl-[acyl-carrier protein] => Very-long-chain (3R)-3-hydroxyacyl-[acyl-carrier protein]. Very-long-chain (3R)-3-hydroxyacyl-[acyl-carrier protein] + NADP+ <=> Very-long-chain 3-oxoacyl-[acyl-carrier protein] + NADPH + H+ (R13263, EC 1.1.1.-). Catalysed by meromycolic acid 3-oxoacyl-[acyl-carrier protein] reductase: fabG-2.
Step 10: Very-long-chain (3R)-3-hydroxyacyl-[acyl-carrier protein] => Very-long-chain trans-2-enoyl-[acyl-carrier protein]. Very-long-chain (3R)-3-hydroxyacyl-[acyl-carrier protein] <=> Very-long-chain trans-2-enoyl-[acyl-carrier protein] + H2O (R13264, EC 4.2.1.-). Catalysed by meromycolic acid (3R)-3-hydroxyacyl-[acyl-carrier protein] dehydratase HadA: MT0664; meromycolic acid (3R)-3-hydroxyacyl-[acyl-carrier protein] dehydratase HadB: MT0665.
Step 11: Very-long-chain trans-2-enoyl-[acyl-carrier protein] => Very-long-chain acyl-[acyl-carrier protein]. Very-long-chain acyl-[acyl-carrier protein] + NAD+ <=> Very-long-chain trans-2-enoyl-[acyl-carrier protein] + NADH + H+ (R13265, EC 1.3.1.118). Catalysed by meromycolic acid enoyl-[acyl-carrier protein] reductase: inhA.
Step 12: From the product of step 2: Ultra-long-chain mono-unsaturated acyl-[acyl-carrier protein] + Malonyl-[acyl-carrier protein] => Ultra-long-chain mono-unsaturated 3-oxo-fatty acyl-[acyl-carrier protein]. Ultra-long-chain mono-unsaturated acyl-[acyl-carrier protein] + Malonyl-[acyl-carrier protein] <=> Ultra-long-chain mono-unsaturated 3-oxo-fatty acyl-[acyl-carrier protein] + CO2 + Acyl-carrier protein (R13266, EC 2.3.1.293). Catalysed by meromycolic acid 3-oxoacyl-[acyl-carrier protein] synthase I: fabF-1.
Step 13: Ultra-long-chain mono-unsaturated 3-oxo-fatty acyl-[acyl-carrier protein] => Ultra-long-chain mono-unsaturated (3R)-3-hydroxyacyl-[acyl-carrier protein]. Ultra-long-chain mono-unsaturated (3R)-3-hydroxyacyl-[acyl-carrier protein] + NADP+ <=> Ultra-long-chain mono-unsaturated 3-oxo-fatty acyl-[acyl-carrier protein] + NADPH + H+ (R13267, EC 1.1.1.-). Catalysed by meromycolic acid 3-oxoacyl-[acyl-carrier protein] reductase: fabG-2.
Step 14: Ultra-long-chain mono-unsaturated (3R)-3-hydroxyacyl-[acyl-carrier protein] => Ultra-long-chain mono-unsaturated trans-2-enoyl-[acyl-carrier protein]. Ultra-long-chain mono-unsaturated (3R)-3-hydroxyacyl-[acyl-carrier protein] <=> Ultra-long-chain mono-unsaturated trans-2-enoyl-[acyl-carrier protein] + H2O (R13268, EC 4.2.1.-). Catalysed by meromycolic acid (3R)-3-hydroxyacyl-[acyl-carrier protein] dehydratase HadA: MT0664; meromycolic acid (3R)-3-hydroxyacyl-[acyl-carrier protein] dehydratase HadB: MT0665.
Step 15: Ultra-long-chain mono-unsaturated trans-2-enoyl-[acyl-carrier protein] => Ultra-long-chain mono-unsaturated acyl-[acyl-carrier protein]. Ultra-long-chain mono-unsaturated acyl-[acyl-carrier protein] + NAD+ <=> Ultra-long-chain mono-unsaturated trans-2-enoyl-[acyl-carrier protein] + NADH + H+ (R13269, EC 1.3.1.118). Catalysed by meromycolic acid enoyl-[acyl-carrier protein] reductase: inhA.
Step 16: From the product of step 2: Ultra-long-chain di-unsaturated acyl-[acyl-carrier protein] + Malonyl-[acyl-carrier protein] => Ultra-long-chain di-unsaturated 3-oxo-fatty acyl-[acyl-carrier protein]. Ultra-long-chain di-unsaturated acyl-[acyl-carrier protein] + Malonyl-[acyl-carrier protein] <=> Ultra-long-chain di-unsaturated 3-oxo-fatty acyl-[acyl-carrier protein] + CO2 + Acyl-carrier protein (R13270, EC 2.3.1.294). Catalysed by meromycolic acid 3-oxoacyl-[acyl-carrier protein] synthase II: fabF-2 (MT2306).
Step 17: Ultra-long-chain di-unsaturated 3-oxo-fatty acyl-[acyl-carrier protein] => Ultra-long-chain di-unsaturated (3R)-3-hydroxyacyl-[acyl-carrier protein]. Ultra-long-chain di-unsaturated (3R)-3-hydroxyacyl-[acyl-carrier protein] + NADP+ <=> Ultra-long-chain di-unsaturated 3-oxo-fatty acyl-[acyl-carrier protein] + NADPH + H+ (R13271, EC 1.1.1.-). Catalysed by meromycolic acid 3-oxoacyl-[acyl-carrier protein] reductase: fabG-2.
Step 18: Ultra-long-chain di-unsaturated (3R)-3-hydroxyacyl-[acyl-carrier protein] => Ultra-long-chain di-unsaturated trans-2-enoyl-[acyl-carrier protein]. Ultra-long-chain di-unsaturated (3R)-3-hydroxyacyl-[acyl-carrier protein] <=> Ultra-long-chain di-unsaturated trans-2-enoyl-[acyl-carrier protein] + H2O (R13272, EC 4.2.1.-). Catalysed by meromycolic acid (3R)-3-hydroxyacyl-[acyl-carrier protein] dehydratase HadB: MT0665; meromycolic acid (3R)-3-hydroxyacyl-[acyl-carrier protein] dehydratase HadC: MT0666.
Step 19: Ultra-long-chain di-unsaturated trans-2-enoyl-[acyl-carrier protein] => Ultra-long-chain di-unsaturated acyl-[acyl-carrier protein]. Ultra-long-chain di-unsaturated acyl-[acyl-carrier protein] + NAD+ <=> Ultra-long-chain di-unsaturated trans-2-enoyl-[acyl-carrier protein] + NADH + H+ (R13273, EC 1.3.1.118). Catalysed by meromycolic acid enoyl-[acyl-carrier protein] reductase: inhA.

Mycolic acid biosynthesis, meromycolic acid + alpha-carboxyacyl-CoA + trehalose => TMM => TDM/mAGP/GMM (module M00887, complete in this genome)
Step 1: Very-long-chain acyl-CoA => Very-long-chain alpha-carboxyacyl-CoA. ATP + Very-long-chain acyl-CoA + HCO3- <=> ADP + Orthophosphate + Very-long-chain alpha-carboxyacyl-CoA (R13256, EC 6.4.1.-). Catalysed by acetyl-CoA/propionyl-CoA/long-chain acyl-CoA carboxylase, biotin carboxylase, biotin carboxyl carrier protein: bccA-3; long-chain acyl-CoA carboxylase carboxyl transferase subunit: pccB-5 (MT3906); propionyl-CoA/long-chain acyl-CoA carboxylase carboxyl transferase subunit: pccB-4 (MT3379.1); acyl-CoA carboxylase epsilon subunit: MT3380.
Step 2: New starting compound: Meromycolic acid => Meromycoloyl-[acp Pks13]. ATP + Meromycolic acid + Acyl-carrier protein <=> AMP + Diphosphate + Meromycoloyl-[acp Pks13] (R13274, EC 6.2.1.-). Catalysed by fatty acyl-AMP ligase FadD32: MT3908.
Step 3: Meromycoloyl-[acp Pks13] + Very-long-chain alpha-carboxyacyl-CoA + alpha,alpha-Trehalose => Trehalose mycolic-beta-ketoester. Meromycoloyl-[acp] + Very-long-chain alpha-carboxyacyl-CoA + alpha,alpha-Trehalose <=> Trehalose mycolic-beta-ketoester + CoA + CO2 + Acyl-carrier protein (R13275). Catalysed by polyketide synthase 13: MT3907.
Step 4: Trehalose mycolic-beta-ketoester => Trehalose monomycolate. Trehalose monomycolate + NADP+ <=> Trehalose mycolic-beta-ketoester + NADPH + H+ (R13276). Catalysed by mycolic acid reductase: MT2584.
Step 5: Trehalose monomycolate => Trehalose dimycolate. 2 Trehalose monomycolate <=> alpha,alpha-Trehalose + Trehalose dimycolate (R13277, EC 2.3.1.122). Catalysed by diacylglycerol O-acyltransferase / trehalose O-mycolyltransferase / mycolyltransferase Ag85: fbpC (MT0137), fbpB (MT1934), fbpA (MT3911).
Step 6: From the product of step 4: Trehalose monomycolate => mAGP. Trehalose monomycolate + AGP <=> alpha,alpha-Trehalose + mAGP (R13278, EC 2.3.1.-). Catalysed by diacylglycerol O-acyltransferase / trehalose O-mycolyltransferase / mycolyltransferase Ag85: fbpC, fbpB, fbpA.
Step 7: From the product of step 4: Trehalose monomycolate + D-Glucose => Glucose monomycolate. Trehalose monomycolate + D-Glucose <=> alpha,alpha-Trehalose + Glucose monomycolate (R13280, EC 2.3.1.-). Catalysed by diacylglycerol O-acyltransferase / trehalose O-mycolyltransferase / mycolyltransferase Ag85: fbpC, fbpB, fbpA.

Further reactions
- Trehalose dimycolate => Mycolic acid. Trehalose dimycolate + H2O <=> Mycolic acid + Trehalose monomycolate (R13279). Catalysed by trehalose dimycolate hydrolase: MT3557.
- Apo-[acyl-carrier protein] => Acyl-carrier protein. CoA + Apo-[acyl-carrier protein] <=> Adenosine 3',5'-bisphosphate + Acyl-carrier protein (R01625, EC 2.7.8.7). Catalysed by holo-[acyl-carrier protein] synthase: MT2599; enterobactin synthetase component D / holo-[acyl-carrier protein] synthase: MT2863.

Other genes on the map
- acp-2 (MT1385): acyl carrier protein [K02078]
- acp-3 (MT2304): acyl carrier protein [K02078]
- MT0846: fatty acid desaturase [K03921; EC 1.14.19.2, 1.14.19.11, 1.14.19.26]
- MT1126: acyl-(acyl-carrier-protein) desaturase, putative [K03922; EC 1.14.19.2, 1.14.19.-]
- cmaC (MT0486): mycolic acid synthase [K26591]
- mma4 (MT0670): methoxy mycolic acid synthase 4 [K26592]
- mma3 (MT0671): methoxy mycolic acid synthase 3 [K26593]
- mma2 (MT0672): methoxy mycolic acid synthase 2 [K26595]
- mma1 (MT0673): methoxy mycolic acid synthase 1 [K26594; EC 2.1.1.-]
- cma2 (MT0524): cyclopropane-fatty-acyl-phospholipid synthase 2 [K26596]
- MT0140: glucose-6-phosphate dehydrogenase, F420-dependent, putative [K00120; EC 1.1.98.-]

Modules complete in this genome
- Mycolic acid biosynthesis, meromycolic acid + alpha-carboxyacyl-CoA + trehalose => TMM => TDM/mAGP/GMM (M00887)
- Meromycolic acid biosynthesis, initiation and elongation FAS II (KasA) (M00885)
- Meromycolic acid biosynthesis, initiation and elongation FAS II (KasA and KasB) (M00886)
